Alanine, aspartate and glutamate metabolism in Limosilactobacillus reuteri
Subsystem of Lactobacillus reuteri strain 609e (Tjmoutinho/Lactobacillus), a genome-scale metabolic model of Limosilactobacillus reuteri. It holds 10 reactions and 9 genes.
The model file names no subsystems; reactions are grouped by the subsystem or pathway that their identifiers have in BiGG, VMH, KEGG or MetaCyc, so a group may be only a fragment of its pathway.

- H2O + NADP + 4-Oxobutanoate → NADPH + Succinate + 2 H+ in the cytosol. Succinate-semialdehyde:NADP+ oxidoreductase (EC 1.2.1.16, 1.2.1.79), encoded by 1598_._318_._peg_._2010.
- ATP + NH3 + L-Aspartate → PPi + AMP + 2 H+ + L-Asparagine in the cytosol. L-Aspartate:ammonia ligase (AMP-forming) (EC 6.3.1.1, 6.3.5.4), encoded by 1598_._318_._peg_._1059.
- H2O + NAD + 4-Oxobutanoate → NADH + Succinate + 2 H+ in the cytosol. Succinate-semialdehyde:NAD+ oxidoreductase (EC 1.2.1.16, 1.2.1.24), encoded by 1598_._318_._peg_._2010.
- H2O + 2 ATP + CO2 + NH3 ⇌ 2 ADP + Phosphate + 3 H+ + Carbamoylphosphate in the cytosol. Carbon-dioxide:ammonia ligase (ADP-forming,carbamate-phosphorylating) (EC 6.3.4.16, 6.3.4.16-), encoded by 1598_._318_._peg_._1341.
- 2-Oxoglutarate + L-Aspartate ⇌ L-Glutamate + Oxaloacetate in the cytosol. L-Aspartate:2-oxoglutarate aminotransferase (EC 2.6.1.1), encoded by 1598_._318_._peg_._2102.
- ATP + NH3 + L-Glutamate → ADP + Phosphate + L-Glutamine + H+ in the cytosol. L-Glutamate:ammonia ligase (ADP-forming) (EC 6.3.1.2), encoded by 1598_._318_._peg_._1801.
- H2O + L-Glutamine → NH3 + L-Glutamate in the cytosol. L-Glutamine amidohydrolase (EC 3.5.1.2, 3.5.1.38, 6.3.5.4), encoded by 1598_._318_._peg_._1854.
- L-Glutamate + H+ → CO2 + GABA in the cytosol. L-glutamate 1-carboxy-lyase (4-aminobutanoate-forming) (EC 4.1.1.15), encoded by 1598_._318_._peg_._1127.
- ATP + L-Aspartate + Citrulline ⇌ PPi + AMP + 2 H+ + L-Argininosuccinate in the cytosol. L-Citrulline:L-aspartate ligase (AMP-forming) (EC 6.3.4.5), encoded by 1598_._318_._peg_._419.
- L-Argininosuccinate ⇌ L-Arginine + Fumarate in the cytosol. 2-(Nomega-L-arginino)succinate arginine-lyase (fumarate-forming) (EC 4.3.2.1), encoded by 1598_._318_._peg_._420.